Vitamin B2 metabolism in Enterococcus faecium E1576
Subsystem of AGORA2 Enterococcus faecium E1576, a genome-scale metabolic model of Enterococcus faecium E1576, version 2.01. It holds 4 reactions and 6 genes.

1. Ferroxidase, EC 1.16.3.1
   4 Fe2+ + 4 H+ + O2 -> 4 Fe3+ + 2 H2O  (cytosol)
   Genes: OIA_RS17100 or OIA_RS11000
   MetaNetX MNXR2250

2. GTP diphosphokinase, EC 2.7.6.5
   ATP + GTP -> AMP + Guanosine 3-diphosphate 5-triphosphate + H+  (cytosol)
   Genes: (OIA_RS19065 or OIA_RS14095) or OIA_RS14200
   MetaNetX MNXR69192

3. Riboflavin Kinase, EC 2.7.1.26
   ATP + Riboflavin -> ADP + FMN + H+  (cytosol)
   Genes: 1138899.3.454_17_19.peg
   KEGG R00549; MetaNetX MNXR103429

4. FMN Adenylyltransferase, EC 2.7.7.2
   ATP + FMN + H+ -> FAD + Diphosphate  (cytosol)
   Genes: 1138899.3.454_17_19.peg
   Rhea 17240; KEGG R00161; MetaNetX MNXR95501